One subsystem of AGORA2 Staphylococcus aureus M0424, a genome-scale metabolic model of Staphylococcus aureus M0424, version 2.01: 7 reactions and 8 genes.

- 1-Pyrroline-5-carboxylate + 2 Water + Nicotinamide adenine dinucleotide => L-glutamate + proton + Nicotinamide adenine dinucleotide - reduced in the cytosol. 1-pyrroline-5-carboxylate dehydrogenase (EC 1.5.1.12), encoded by UI9_RS05410.
- ATP + L-glutamate + Ammonium => ADP + L-glutamine + proton + hydrogenphosphate in the cytosol. Glutamine Synthetase (EC 6.3.1.2), encoded by 1158530.3.1869_18.peg.
- 2 L-glutamate + Nicotinamide adenine dinucleotide phosphate <=> 2-Oxoglutarate + L-glutamine + proton + Nicotinamide adenine dinucleotide phosphate - reduced in the cytosol. L-Glutamate:NADP+ oxidoreductase (transaminating) (EC 1.4.1.13), encoded by UI9_RS08715 and UI9_RS08710.
- 2-Oxoglutarate + D-alanine <=> D-Glutamate + Pyruvate in the cytosol. D-alanine transaminase (EC 2.6.1.21), encoded by UI9_RS16020.
- D-Glutamate <=> L-glutamate in the cytosol. glutamate racemase (EC 5.1.1.3), encoded by 1158530.3.1708.peg.
- 2-Oxoglutarate + L-glutamine + proton + Nicotinamide adenine dinucleotide - reduced => 2 L-glutamate + Nicotinamide adenine dinucleotide in the cytosol. glutamate synthase (NADH2) (EC 1.4.1.13), encoded by 1158530.3.1022_1.peg or 1158530.3.1023_2.peg.
- L-Glutamate 5-semialdehyde + Water + Nicotinamide adenine dinucleotide => L-glutamate + 2 proton + Nicotinamide adenine dinucleotide - reduced in the cytosol. 1-pyrroline-5-carboxylate dehydrogenase (EC 1.5.1.12), encoded by UI9_RS05410.

Genes: UI9_RS16020, 1158530.3.1869_18.peg, UI9_RS08715, UI9_RS08710, 1158530.3.1708.peg, 1158530.3.1022_1.peg, 1158530.3.1023_2.peg, UI9_RS05410

Subsystem: Glutamate metabolism